One subsystem of AGORA 1.03 Staphylococcus epidermidis ATCC 12228, a genome-scale metabolic model of Staphylococcus epidermidis ATCC 12228: 36 reactions and 25 genes.

1. dihydroxy-acid dehydratase (2,3-dihydroxy-3-methylbutanoate), EC 4.2.1.9
   (R)-2,3-Dihydroxy-3-methylbutanoate => 3-methyl-2-oxobutanoate + H2O  (cytosol)
   Genes: 176280.1.peg.1654

2. Branched-chain alpha-keto acid dehydrogenase, E1 component, beta subunit (EC 1.2.4.4)
   3-methyl-2-oxobutanoate + H+ + Thiamine diphosphate => 2-Methyl-1-hydroxypropyl-TPP + CO2  (cytosol)
   Genes: g.165.peg.763 and g.165.peg.908

3. LPAMMPT
   2-Methyl-1-hydroxypropyl-TPP + lipoamide <=> S-(2-Methylpropanoyl)-dihydrolipoamide + Thiamine diphosphate  (cytosol)
   Genes: g.165.peg.908 and g.165.peg.763

4. 2-methylpropanoyl-coa[c]:enzyme N6-(dihydrolipoyl)lysine
   dihydrolipoamide + isobutyryl-CoA(4-) <=> S-(2-Methylpropanoyl)-dihydrolipoamide + CoA  (cytosol)
   Genes: g.165.peg.553

5. 3 methyl 2 oxopentanoate decarboxylase
   3-methyl-2-oxopentanoate + H+ + Thiamine diphosphate => 2-Methyl-1-hydroxybutyl-TPP + CO2  (cytosol)
   Genes: g.165.peg.763 and g.165.peg.908

6. LPAMMBT2
   2-Methyl-1-hydroxybutyl-TPP + lipoamide <=> S-(2-Methylbutanoyl)-dihydrolipoamide + Thiamine diphosphate  (cytosol)
   Genes: g.165.peg.763 and g.165.peg.908

7. (S)-2-methylbutanoyl-CoA:enzyme N6-(dihydrolipoyl)lysine S-(2-methylbutanoyl)transferase
   2-methylbutanoyl-CoA(4-) + dihydrolipoamide <=> S-(2-Methylbutanoyl)-dihydrolipoamide + CoA  (cytosol)
   Genes: g.165.peg.553

8. 3-methylbutanoyl-CoA:enzyme N6-(dihydrolipoyl)lysine
   dihydrolipoamide + Isovaleryl-CoA <=> S-(2-Methylbutanoyl)-dihydrolipoamide + CoA  (cytosol)
   Genes: g.165.peg.553

9. 4-methyl-2-oxopentanoate decarboxylase
   4-methyl-2-oxopentanoate + H+ + Thiamine diphosphate => 3-Methyl-1-hydroxybutyl-TPP + CO2  (cytosol)
   Genes: g.165.peg.908 and g.165.peg.763

10. LPAMMBT
   3-Methyl-1-hydroxybutyl-TPP + lipoamide <=> S-(3-Methylbutanoyl)-dihydrolipoamide + Thiamine diphosphate  (cytosol)
   Genes: g.165.peg.908 and g.165.peg.763

11. (S)-2-Aceto-2-hydroxybutanoate pyruvate-lyase (carboxylating)
   2-Oxobutanoate + Hydroxy ethyl Thiamin diphosphate <=> (S)-2-Aceto-2-hydroxybutanoate + Thiamine diphosphate  (cytosol)
   Genes: 176280.1.peg.1655 or 176280.1.peg.1656 or 176280.1.peg.2144

12. (S)-2-Aceto-2-hydroxybutanoate isomerase
   (S)-2-Aceto-2-hydroxybutanoate <=> (R)-3-Hydroxy-3-methyl-2-oxopentanoate  (cytosol)
   Genes: g.165.peg.685 or g.165.peg.685

13. (R)-2,3-Dihydroxy-3-methylpentanoate:NADP+ oxidoreductase
   (R)-2,3-Dihydroxy-3-methylpentanoate + NADP+ <=> (R)-3-Hydroxy-3-methyl-2-oxopentanoate + H+ + NADPH  (cytosol)
   Genes: g.165.peg.685 or g.165.peg.685

14. ketol-acid reductoisomerase (2-Acetolactate), EC 1.1.1.86
   (S)-2-Aceto-2-hydroxybutanoate + H+ + NADPH <=> (R)-2,3-Dihydroxy-3-methylpentanoate + NADP+  (cytosol)
   Genes: 176280.1.peg.1657

15. Dihydroxy-acid dehydratase (2,3-dihydroxy-3-methylpentanoate), EC 4.2.1.9
   (R)-2,3-Dihydroxy-3-methylpentanoate => 3-methyl-2-oxopentanoate + H2O  (cytosol)
   Genes: 176280.1.peg.1654

16. Isoleucine Transaminase, EC 2.6.1.42
   2-Oxoglutarate + L-isoleucine <=> 3-methyl-2-oxopentanoate + L-glutamate(1-)  (cytosol)
   Genes: 176280.1.peg.318

17. 2-oxoisovalerate dehydrogenase (acylating; 3-methyl-2-oxopentanoate), EC 1.2.1, 1.2.1.25
   3-methyl-2-oxopentanoate + CoA + NAD+ => 2-methylbutanoyl-CoA(4-) + CO2 + NADH  (cytosol)

18. (S)-2-methylbutanoyl-CoA:oxygen 2,3-oxidoreductase, EC 1.3.99.2
   2 2-methylbutanoyl-CoA(4-) + O2 => 2 2-methylcrotonoyl-CoA(4-) + 2 H2O  (cytosol)
   Genes: g.165.peg.305

19. Leucine Transaminase, EC 2.6.1.42, 2.6.1.6, 2.6.1.67
   2-Oxoglutarate + L-leucine <=> 4-methyl-2-oxopentanoate + L-glutamate(1-)  (cytosol)
   Genes: 176280.10.peg.293

20. 2-oxoisovalerate dehydrogenase (acylating; 4-methyl-2-oxopentaoate), EC 1.2.1, 1.2.1.25
   4-methyl-2-oxopentanoate + CoA + NAD+ <=> CO2 + Isovaleryl-CoA + NADH  (cytosol)

21. Valine Transaminase, EC 2.6.1.42, 2.6.1.6
   2-Oxoglutarate + L-valine <=> 3-methyl-2-oxobutanoate + L-glutamate(1-)  (cytosol)
   Genes: 176280.1.peg.318

22. 3-methyl-2-oxobutanoate synthase
   3-Carboxy-3-hydroxy-4-methylpentanoate + CoA + H+ <=> 3-methyl-2-oxobutanoate + Acetyl-CoA + H2O  (cytosol)
   Genes: 176280.1.peg.1658

23. 2-oxoisovalerate dehydrogenase (acylating; 3-methyl-2-oxobutanoate), EC 1.2.1.25
   3-methyl-2-oxobutanoate + CoA + NAD+ => CO2 + isobutyryl-CoA(4-) + NADH  (cytosol)

24. acyl-CoA dehydrogenase (Isobutiryl-CoA), EC 1.3.99.2
   2 isobutyryl-CoA(4-) + O2 => 2 2-Methylprop-2-enoyl-CoA + 2 H2O  (cytosol)
   Genes: g.165.peg.305

25. pyruvatethiamin diphosphate acetaldehydetransferase
   H+ + pyruvate + Thiamine diphosphate => CO2 + Hydroxy ethyl Thiamin diphosphate  (cytosol)
   Genes: 176280.1.peg.1655 or 176280.1.peg.1656 or 176280.1.peg.2144

26. 2-Acetolactate pyruvate-lyase (carboxylating), EC 2.2.1.6
   (S)-2-Acetolactate + Thiamine diphosphate <=> Hydroxy ethyl Thiamin diphosphate + pyruvate  (cytosol)
   Genes: 176280.1.peg.1655 or 176280.1.peg.1656 or 176280.1.peg.2144

27. Lipoamide synthase
   S-Acetyldihydrolipoamide + Thiamine diphosphate => Hydroxy ethyl Thiamin diphosphate + lipoamide  (cytosol)
   Genes: g.165.peg.2262 and g.165.peg.2158

28. 3 hydroxyisobutyrate dehydrogenase
   3-hydroxy-2-methylpropanoate + NAD+ => 2-methyl-3-oxopropanoate + H+ + NADH  (cytosol)
   Genes: g.165.peg.1183 or g.165.peg.745

29. 3-isopropylmalate dehydrogenase (EC 1.1.1.85)
   3-Carboxy-2-hydroxy-4-methylpentanoate + NAD+ <=> 3-Carboxy-4-methyl-2-oxopentanoate + H+ + NADH  (cytosol)
   Genes: 176280.1.peg.1659

30. 2-Oxo-4-methyl-3-carboxypentanoate decarboxylation, EC 1.1.1.85
   3-Carboxy-4-methyl-2-oxopentanoate + H+ => 4-methyl-2-oxopentanoate + CO2  (cytosol)
   Genes: g.165.peg.949

31. 3-isopropylmalate dehydratase, EC 4.2.1.33
   3-Carboxy-2-hydroxy-4-methylpentanoate <=> 2-Isopropylmaleate + H2O  (cytosol)
   Genes: 176280.1.peg.1660 or 176280.1.peg.2532

32. 2-isopropylmalate hydratase, EC 4.2.1.33
   2-Isopropylmaleate + H2O <=> 3-Carboxy-3-hydroxy-4-methylpentanoate  (cytosol)
   Genes: g.165.peg.481 or g.165.peg.203 or (g.165.peg.203 and g.165.peg.481)

33. ketol-acid reductoisomerase (2,3-dihydroxy-3-methylbutanoate), EC 1.1.1.383, 1.1.1.86
   (R)-2,3-Dihydroxy-3-methylbutanoate + NADP+ <=> (S)-2-Acetolactate + H+ + NADPH  (cytosol)
   Genes: 176280.1.peg.1657

34. (S)-2-Acetolactate isomerase
   (S)-2-Acetolactate <=> 2-Oxo-3-hydroxyisovalerate  (cytosol)
   Genes: g.165.peg.685

35. ketol-acid reductoisomerase (2,3-dihydroxy-3-methylbutanoate)
   (R)-2,3-Dihydroxy-3-methylbutanoate + NADP+ <=> 2-Oxo-3-hydroxyisovalerate + H+ + NADPH  (cytosol)
   Genes: 176280.1.peg.1657

36. 2-Methylacetyl-CoA thiolase, EC 2.3.1.16, 2.3.1.9
   2-methylacetoacetyl-CoA(4-) + CoA => Acetyl-CoA + Propanoyl-CoA  (cytosol)
   Genes: g.165.peg.1935 or g.165.peg.1891

Genes: g.165.peg.685, g.165.peg.553, g.165.peg.763, g.165.peg.908, 176280.1.peg.1658, 176280.1.peg.1655, 176280.1.peg.1656, 176280.1.peg.2144, g.165.peg.305, 176280.1.peg.1654, g.165.peg.1183, g.165.peg.745, 176280.1.peg.318, 176280.1.peg.1659, 176280.1.peg.1660, 176280.1.peg.2532, g.165.peg.481, g.165.peg.203, 176280.1.peg.1657, 176280.10.peg.293, g.165.peg.2262, g.165.peg.2158, g.165.peg.1935, g.165.peg.1891, g.165.peg.949

Subsystem: Valine, leucine, and isoleucine metabolism